Transport, extracellular in Citrobacter sp. 30_2 (part 1 of 2)
Subsystem of AGORA 1.03 Citrobacter sp. 30_2, a genome-scale metabolic model of Citrobacter sp. 30_2. It holds 235 reactions and 264 genes.

1. S-Propane-1,2-diol facilitated transport (12PPDt)
   (S)-propane-1,2-diol [extracellular space] <-> (S)-propane-1,2-diol [cytosol]

2. 1,3-propanediol transporter via diffusion (13PPDt)
   Propane-1,3-diol [extracellular space] <-> Propane-1,3-diol [cytosol]

3. 2-Hydroxyphenylacetate transport in via proton symport reversible (2HYOXPLACt2r)
   2-Hydroxyphenylacetate [extracellular space] + H+ [extracellular space] <-> 2-Hydroxyphenylacetate [cytosol] + H+ [cytosol]

4. 4-Hydroxybenzoate transport via proton symport (4HBZt2)
   4-hydroxybenzoate [extracellular space] + H+ [extracellular space] <-> 4-hydroxybenzoate [cytosol] + H+ [cytosol]

5. Transport of 4-Aminobutyrate  via Proton Symport, Reversible (ABUTt2r)
   4-Aminobutanoate [extracellular space] + H+ [extracellular space] <-> 4-Aminobutanoate [cytosol] + H+ [cytosol]
   Genes: 469595.3.peg.2499

6. Acetaldehyde Reversible Transport (ACALDt)
   acetaldehyde [extracellular space] <-> acetaldehyde [cytosol]

7. acgam[c] transport via proton symport (ACGAMtr2)
   N-acetyl-D-glucosamine [extracellular space] + H+ [extracellular space] <-> N-acetyl-D-glucosamine [cytosol] + H+ [cytosol]

8. N-Acetyl-D-glucosamine transport via PEP:Pyr PTS (ACGApts)
   N-acetyl-D-glucosamine [extracellular space] + Phosphoenolpyruvate [cytosol] -> N-acetyl-D-glucosamine 6-phosphate(2-) [cytosol] + pyruvate [cytosol]
   Genes: (469595.3.peg.1323 and 469595.3.peg.4581) or (469595.3.peg.1323 and 469595.3.peg.806)

9. Acetate Reversible Transport via Proton Symport (ACt2r)
   acetate [extracellular space] + H+ [extracellular space] <-> acetate [cytosol] + H+ [cytosol]

10. Adenosine Transport Cnt3 (ADNCNT3tc)
   Adenosine [extracellular space] + H+ [extracellular space] <-> Adenosine [cytosol] + H+ [cytosol]
   Genes: 469595.3.peg.1215 or 469595.3.peg.2778 or 469595.3.peg.788

11. Adenosylcobalamin transport via ABC system (ADOCBLabc)
   Adenosylcobalamin [extracellular space] + ATP [cytosol] + H2O [cytosol] -> Adenosylcobalamin [cytosol] + ADP [cytosol] + H+ [cytosol] + phosphate [cytosol]
   Genes: 469595.3.peg.1942 and 469595.3.peg.1944 and 469595.3.peg.202 and 469595.3.peg.3477

12. 2-oxoglutarate reversible transport via symport (AKGt2r)
   2-Oxoglutarate [extracellular space] + H+ [extracellular space] <-> 2-Oxoglutarate [cytosol] + H+ [cytosol]
   Genes: 469595.3.peg.2824 or 469595.3.peg.4553 or 469595.3.peg.967

13. L-alanyl-L-aspartate transport via ABC system (ALAASPabc)
   L-alanyl-L-aspartate [extracellular space] + ATP [cytosol] + H2O [cytosol] -> ADP [cytosol] + L-alanyl-L-aspartate [cytosol] + H+ [cytosol] + phosphate [cytosol]
   Genes: 469595.3.peg.1097 or (469595.3.peg.129 and 469595.3.peg.130 and 469595.3.peg.131 and 469595.3.peg.133) or 469595.3.peg.1486 or 469595.3.peg.1600 or 469595.3.peg.2193 or 469595.3.peg.2254 or 469595.3.peg.3763 or 469595.3.peg.627

14. L-alanyl-L-glutamine transport via ABC system (ALAGLNabc)
   L-alanyl-L-glutamine [extracellular space] + ATP [cytosol] + H2O [cytosol] -> ADP [cytosol] + L-alanyl-L-glutamine [cytosol] + H+ [cytosol] + phosphate [cytosol]
   Genes: 469595.3.peg.1097 or (469595.3.peg.129 and 469595.3.peg.130 and 469595.3.peg.131 and 469595.3.peg.133) or 469595.3.peg.1486 or 469595.3.peg.1600 or 469595.3.peg.2193 or 469595.3.peg.2254 or 469595.3.peg.3763 or 469595.3.peg.627

15. L-alanyl-L-glutamate transport via ABC system (ALAGLUabc)
   L-alanyl-L-glutamate [extracellular space] + ATP [cytosol] + H2O [cytosol] -> ADP [cytosol] + L-alanyl-L-glutamate [cytosol] + H+ [cytosol] + phosphate [cytosol]
   Genes: 469595.3.peg.1097 or (469595.3.peg.129 and 469595.3.peg.130 and 469595.3.peg.131 and 469595.3.peg.133) or 469595.3.peg.1486 or 469595.3.peg.1600 or 469595.3.peg.2193 or 469595.3.peg.2254 or 469595.3.peg.3763 or 469595.3.peg.627

16. L-alanylglycine transport via ABC system (ALAGLYabc)
   L-alanylglycine [extracellular space] + ATP [cytosol] + H2O [cytosol] -> ADP [cytosol] + L-alanylglycine [cytosol] + H+ [cytosol] + phosphate [cytosol]
   Genes: 469595.3.peg.1097 or (469595.3.peg.129 and 469595.3.peg.130 and 469595.3.peg.131 and 469595.3.peg.133) or 469595.3.peg.1486 or 469595.3.peg.1600 or 469595.3.peg.2193 or 469595.3.peg.2254 or 469595.3.peg.3763 or 469595.3.peg.627

17. L-alanyl-L-histidine transport via ABC system (ALAHISabc)
   L-alanyl-L-histidine [extracellular space] + ATP [cytosol] + H2O [cytosol] -> ADP [cytosol] + L-alanyl-L-histidine [cytosol] + H+ [cytosol] + phosphate [cytosol]
   Genes: 469595.3.peg.1097 or (469595.3.peg.129 and 469595.3.peg.130 and 469595.3.peg.131 and 469595.3.peg.133) or 469595.3.peg.1486 or 469595.3.peg.1600 or 469595.3.peg.2193 or 469595.3.peg.2254 or 469595.3.peg.3763 or 469595.3.peg.627

18. L-alanyl-L-leucine transport via ABC system (ALALEUabc)
   L-alanyl-L-leucine [extracellular space] + ATP [cytosol] + H2O [cytosol] -> ADP [cytosol] + L-alanyl-L-leucine [cytosol] + H+ [cytosol] + phosphate [cytosol]
   Genes: 469595.3.peg.1097 or (469595.3.peg.129 and 469595.3.peg.130 and 469595.3.peg.131 and 469595.3.peg.133) or 469595.3.peg.1486 or 469595.3.peg.1600 or 469595.3.peg.2193 or 469595.3.peg.2254 or 469595.3.peg.3763 or 469595.3.peg.627

19. L-alanyl-L-threonine transport via ABC system (ALATHRabc)
   L-alanyl-L-threonine [extracellular space] + ATP [cytosol] + H2O [cytosol] -> ADP [cytosol] + L-alanyl-L-threonine [cytosol] + H+ [cytosol] + phosphate [cytosol]
   Genes: 469595.3.peg.1097 or (469595.3.peg.129 and 469595.3.peg.130 and 469595.3.peg.131 and 469595.3.peg.133) or 469595.3.peg.1486 or 469595.3.peg.1600 or 469595.3.peg.2193 or 469595.3.peg.2254 or 469595.3.peg.3763 or 469595.3.peg.627

20. L-Alanine Reversible Transport via Proton Symport (ALAt2r)
   L-alanine [extracellular space] + H+ [extracellular space] <-> L-alanine [cytosol] + H+ [cytosol]
   Genes: 469595.3.peg.3317

21. L-arabinose transport via ABC system (ARBabc), EC 3.6.3.17
   L-arabinose [extracellular space] + ATP [cytosol] + H2O [cytosol] -> ADP [cytosol] + L-arabinose [cytosol] + H+ [cytosol] + phosphate [cytosol]
   Genes: 469595.3.peg.325 and 469595.3.peg.326 and 469595.3.peg.327

22. L-arabinose transport via proton symport (ARBt2r)
   L-arabinose [extracellular space] + H+ [extracellular space] <-> L-arabinose [cytosol] + H+ [cytosol]
   Genes: 469595.3.peg.2685 or 469595.3.peg.2758

23. L-arginine transport via ABC system (ARGabc), EC 3.6.3.21
   L-argininium(1+) [extracellular space] + ATP [cytosol] + H2O [cytosol] -> ADP [cytosol] + L-argininium(1+) [cytosol] + H+ [cytosol] + phosphate [cytosol]
   Genes: 469595.3.peg.542 and 469595.3.peg.544 and 469595.3.peg.545 and 469595.3.peg.546

24. Y+Lat2 Utilized Transport (r1667)
   L-argininium(1+) [extracellular space] + Ornithine [cytosol] <-> L-argininium(1+) [cytosol] + Ornithine [extracellular space]
   Genes: 469595.3.peg.2102

25. ornithine transport via ABC system (ORNabc), EC 3.6.3.21
   ATP [cytosol] + H2O [cytosol] + Ornithine [extracellular space] -> ADP [cytosol] + H+ [cytosol] + Ornithine [cytosol] + phosphate [cytosol]
   Genes: 469595.3.peg.737

26. L arginine transport in via proton symport (ARGt2)
   L-argininium(1+) [extracellular space] + H+ [extracellular space] -> L-argininium(1+) [cytosol] + H+ [cytosol]

27. L-asparagine reversible transport via proton symport (ASNt2r)
   L-asparagine [extracellular space] + H+ [extracellular space] <-> L-asparagine [cytosol] + H+ [cytosol]

28. arsenite transport via diffusion (ASO3t)
   arsenite [extracellular space] <-> arsenite [cytosol]
   Genes: 469595.3.peg.4017 or 469595.3.peg.55

29. Arsenate transport via permease (ASO4t)
   arsenate [extracellular space] <-> arsenate [cytosol]
   Genes: 469595.3.peg.4017 or 469595.3.peg.55

30. L-aspartate transport via ABC system (ASPabc), EC 3.6.3.21
   L-aspartate(1-) [extracellular space] + ATP [cytosol] + H2O [cytosol] -> ADP [cytosol] + L-aspartate(1-) [cytosol] + H+ [cytosol] + phosphate [cytosol]
   Genes: (469595.3.peg.1308 and 469595.3.peg.1309 and 469595.3.peg.1310 and 469595.3.peg.1311) or 469595.3.peg.2002 or (469595.3.peg.2585 and 469595.3.peg.2586) or (469595.3.peg.3068 and 469595.3.peg.3069 and 469595.3.peg.3070)

31. L-aspartate transport in via proton symport (ASPt2)
   L-aspartate(1-) [extracellular space] + H+ [extracellular space] -> L-aspartate(1-) [cytosol] + H+ [cytosol]

32. L-asparate transport via proton symport (3 H) (ASPt2_3)
   L-aspartate(1-) [extracellular space] + 3 H+ [extracellular space] -> L-aspartate(1-) [cytosol] + 3 H+ [cytosol]
   Genes: 469595.3.peg.3077 and 469595.3.peg.4484

33. Transport of (R)-3-hydroxybutanoate [extraorganism-cytosol](passive) (BHBtp)
   (R)-3-hydroxybutyrate [extracellular space] <-> (R)-3-hydroxybutyrate [cytosol]
   Genes: 469595.3.peg.2203

34. Biotin transport via ABC system (BTNabc)
   ATP [cytosol] + Biotin [extracellular space] + H2O [cytosol] -> ADP [cytosol] + Biotin [cytosol] + H+ [cytosol] + phosphate [cytosol]

35. butanesulfonate transport via ABC system (BUTSO3abc)
   ATP [cytosol] + butanesulfonate [extracellular space] + H2O [cytosol] -> ADP [cytosol] + butanesulfonate [cytosol] + H+ [cytosol] + phosphate [cytosol]
   Genes: 469595.3.peg.1569 and 469595.3.peg.1570 and 469595.3.peg.1572

36. Butyrate transport via proton symport (BUTt2)
   butyrate [extracellular space] + H+ [extracellular space] -> butyrate [cytosol] + H+ [cytosol]

37. Calcium transport via proton antiport, irreversible (CAt4i)
   calcium(2+) [extracellular space] + H+ [cytosol] -> calcium(2+) [cytosol] + H+ [extracellular space]
   Genes: 469595.3.peg.161

38. Cob(1)alamin transport via ABC system (CBL1abc), EC 3.6.3.33
   ATP [cytosol] + Cob(I)alamin [extracellular space] + H2O [cytosol] -> ADP [cytosol] + Cob(I)alamin [cytosol] + H+ [cytosol] + phosphate [cytosol]
   Genes: 469595.3.peg.1942 and 469595.3.peg.1944 and 469595.3.peg.202 and 469595.3.peg.3477 and 469595.3.peg.4599

39. Cob(II)alamin transport via ABC system (CBL2abc)
   ATP [cytosol] + Cob(II)alamin [extracellular space] + H2O [cytosol] -> ADP [cytosol] + Cob(II)alamin [cytosol] + H+ [cytosol] + phosphate [cytosol]
   Genes: 469595.3.peg.1942 and 469595.3.peg.1944 and 469595.3.peg.202 and 469595.3.peg.3477

40. cadmium transport out via ABC system (CD2abc1), EC 3.6.3.3, 3.6.3.46
   ATP [cytosol] + Cadmium [cytosol] + H2O [cytosol] -> ADP [cytosol] + Cadmium [extracellular space] + H+ [cytosol] + phosphate [cytosol]
   Genes: 469595.3.peg.1141 or 469595.3.peg.3692 or 469595.3.peg.4003

41. cadmium transport out via antiport, reversible (CD2t6r)
   Cadmium [cytosol] + H+ [extracellular space] + potassium [extracellular space] <-> Cadmium [extracellular space] + H+ [cytosol] + potassium [cytosol]
   Genes: 469595.3.peg.4060 or 469595.3.peg.4341

42. potassium transport via uniport reversible (facilitated diffusion) (Kt1r)
   potassium [extracellular space] <-> potassium [cytosol]
   Genes: 469595.3.peg.1123 or 469595.3.peg.1462 or 469595.3.peg.3101

43. potassium proton antiporter irreversible (Kt3)
   H+ [extracellular space] + potassium [cytosol] -> H+ [cytosol] + potassium [extracellular space]
   Genes: 469595.3.peg.2827 or 469595.3.peg.3528 or 469595.3.peg.4676

44. H+/K+ Gastric/Non-Gastric P-ATPase And ABC ATPase (HKt), EC 3.6.3.10, 3.6.3.12
   ATP [cytosol] + H2O [cytosol] + potassium [extracellular space] -> ADP [cytosol] + H+ [extracellular space] + potassium [cytosol] + phosphate [cytosol]
   Genes: 469595.3.peg.1343 and 469595.3.peg.1344 and 469595.3.peg.1345

45. Zinc transport out via antiport (ZN2t4)
   H+ [extracellular space] + potassium [extracellular space] + Zinc [cytosol] <-> H+ [cytosol] + potassium [cytosol] + Zinc [extracellular space]
   Genes: 469595.3.peg.4060 or 469595.3.peg.4341

46. zinc transport via ABC system (ZNabc), EC 3.6.3.5
   ATP [cytosol] + H2O [cytosol] + Zinc [extracellular space] -> ADP [cytosol] + H+ [cytosol] + phosphate [cytosol] + Zinc [cytosol]
   Genes: 469595.3.peg.286 and 469595.3.peg.287 and 469595.3.peg.288

47. cellobiose transport via PEPPyr PTS (CELBpts)
   cellobiose [extracellular space] + Phosphoenolpyruvate [cytosol] -> 6-Phospho-beta-D-glucosyl-(1,4)-D-glucose [cytosol] + pyruvate [cytosol]
   Genes: (469595.3.peg.3273 and 469595.3.peg.3888 and 469595.3.peg.3889 and 469595.3.peg.3891) or 469595.3.peg.4698

48. L-cysteinylglycine transport via ABC system (CGLYabc)
   ATP [cytosol] + L-cysteinylglycine [extracellular space] + H2O [cytosol] -> ADP [cytosol] + L-cysteinylglycine [cytosol] + H+ [cytosol] + phosphate [cytosol]
   Genes: 469595.3.peg.1097 or (469595.3.peg.129 and 469595.3.peg.130 and 469595.3.peg.131 and 469595.3.peg.133) or 469595.3.peg.1486 or 469595.3.peg.1600 or 469595.3.peg.2193 or 469595.3.peg.2254 or 469595.3.peg.3763 or 469595.3.peg.627

49. choline transport via proton symport, reversible (CHLt2r)
   Choline [extracellular space] + H+ [extracellular space] <-> Choline [cytosol] + H+ [cytosol]
   Genes: 469595.3.peg.228

50. Chitobiose transport via ABC system (CHTBSabc)
   ATP [cytosol] + N,N-diacetylchitobiose [extracellular space] + H2O [cytosol] -> ADP [cytosol] + N,N-diacetylchitobiose [cytosol] + H+ [cytosol] + phosphate [cytosol]

51. trans-Cinnamate transport in via proton symport reversible (CINNMt2r)
   trans-Cinnamate [extracellular space] + H+ [extracellular space] <-> trans-Cinnamate [cytosol] + H+ [cytosol]

52. CO2 Transporter via Diffusion (CO2t)
   CO2 [extracellular space] <-> CO2 [cytosol]

53. cobalt transport in/out via permease (no H+) (COBALTt5)
   Co2+ [cytosol] <-> Co2+ [extracellular space]
   Genes: 469595.3.peg.4644

54. L-carnitine transport via ABC system (CRNabc)
   ATP [cytosol] + L-Carnitine [extracellular space] + H2O [cytosol] -> ADP [cytosol] + L-Carnitine [cytosol] + H+ [cytosol] + phosphate [cytosol]

55. Carnitine/butyrobetaine antiporter (CRNt7)
   L-Carnitine [extracellular space] + gamma-butyrobetaine [cytosol] <-> L-Carnitine [cytosol] + gamma-butyrobetaine [extracellular space]
   Genes: 469595.3.peg.3348

56. cytosine transport in via proton symport (CSNt2)
   cytosine [extracellular space] + H+ [extracellular space] -> cytosine [cytosol] + H+ [cytosol]
   Genes: 469595.3.peg.3016

57. Crotonobetaine transport (CTBTt)
   crotonobetaine [cytosol] -> crotonobetaine [extracellular space]

58. L-cysteine reversible transport via proton symport (CYSt2r)
   L-cysteine [extracellular space] + H+ [extracellular space] <-> L-cysteine [cytosol] + H+ [cytosol]

59. Cytidine Transport in via Proton Symport, Reversible (CYTDt2r)
   Cytidine [extracellular space] + H+ [extracellular space] <-> Cytidine [cytosol] + H+ [cytosol]
   Genes: 469595.3.peg.1215 or 469595.3.peg.2778 or 469595.3.peg.788

60. deoxyadenosine transport in via proton symport reversible (DADNt2r)
   2-deoxyadenosine [extracellular space] + H+ [extracellular space] <-> 2-deoxyadenosine [cytosol] + H+ [cytosol]
   Genes: (469595.3.peg.1215 and 469595.3.peg.788) or (469595.3.peg.2778 and 469595.3.peg.788)

61. D-Alanine Transport via Proton Symport (DALAt2r)
   D-alanine [extracellular space] + H+ [extracellular space] <-> D-alanine [cytosol] + H+ [cytosol]
   Genes: 469595.3.peg.3141 or 469595.3.peg.3141

62. deoxycytidine transport in via proton symport reversible (DCYTt2r)
   Deoxycytidine [extracellular space] + H+ [extracellular space] <-> Deoxycytidine [cytosol] + H+ [cytosol]
   Genes: 469595.3.peg.1215 or 469595.3.peg.2778 or 469595.3.peg.788

63. Fatty acid (dodecanoate) transport via facilitated irreversible diffusion (DDCAt)
   laurate [extracellular space] <-> laurate [cytosol]

64. 2-dehydro-3-deoxy-D-gluconate transport via proton symport, reversible (DDGLCNt2r)
   2-Dehydro-3-deoxy-D-gluconate [extracellular space] + H+ [extracellular space] <-> 2-Dehydro-3-deoxy-D-gluconate [cytosol] + H+ [cytosol]
   Genes: 469595.3.peg.3435 or 469595.3.peg.4469 or 469595.3.peg.4539

65. deoxyguanosine transport in via proton symport (DGSNt2)
   Deoxyguanosine [extracellular space] + H+ [extracellular space] -> Deoxyguanosine [cytosol] + H+ [cytosol]
   Genes: 469595.3.peg.1215 or 469595.3.peg.2778 or 469595.3.peg.788

66. 2,3-dihydroxicinnamic acid transport in via proton symport reversible (DHCINNMt2r)
   2,3-dihydroxicinnamic acid [extracellular space] + H+ [extracellular space] <-> 2,3-dihydroxicinnamic acid [cytosol] + H+ [cytosol]

67. 3-(2,3-Dihydroxyphenyl)propanoate transport in via proton symport reversible (DHPPPNt2r)
   3-(2,3-Dihydroxyphenyl)propanoate [extracellular space] + H+ [extracellular space] <-> 3-(2,3-Dihydroxyphenyl)propanoate [cytosol] + H+ [cytosol]

68. deoxyinosine transport in via proton symport (DINSt2)
   Deoxyinosine [extracellular space] + H+ [extracellular space] -> Deoxyinosine [cytosol] + H+ [cytosol]
   Genes: 469595.3.peg.1215 or 469595.3.peg.2778 or 469595.3.peg.788

69. Deoxyribose transport via ABC system (DRIBabc)
   ATP [cytosol] + 2-deoxy-D-ribose [extracellular space] + H2O [cytosol] -> ADP [cytosol] + 2-deoxy-D-ribose [cytosol] + H+ [cytosol] + phosphate [cytosol]
   Genes: (469595.3.peg.1230 and 469595.3.peg.1231) or (469595.3.peg.3968 and 469595.3.peg.3969 and 469595.3.peg.3970 and 469595.3.peg.3971) or (469595.3.peg.4445 and 469595.3.peg.4446 and 469595.3.peg.4447) or 469595.3.peg.913

70. d_Serine transport via proton symport (DSERt2r)
   H+ [extracellular space] + D-serine [extracellular space] <-> H+ [cytosol] + D-serine [cytosol]
   Genes: 469595.3.peg.3141

71. deoxyuridine transport in via proton symport (DURIt2)
   Deoxyuridine [extracellular space] + H+ [extracellular space] -> Deoxyuridine [cytosol] + H+ [cytosol]
   Genes: 469595.3.peg.1215 or 469595.3.peg.2778 or 469595.3.peg.788

72. D-Lactate Transport via Proton Symport (D_LACt2)
   H+ [extracellular space] + (R)-lactate [extracellular space] <-> H+ [cytosol] + (R)-lactate [cytosol]

73. Ethanolamine transport in via proton symport (ETHAt2)
   etha [extracellular space] + H+ [extracellular space] -> Ethanolamine [cytosol] + H+ [cytosol]
   Genes: 469595.3.peg.830

74. ethanesulfonate transport via ABC system (ETHSO3abc)
   ATP [cytosol] + ethanesulfonate [extracellular space] + H2O [cytosol] -> ADP [cytosol] + ethanesulfonate [cytosol] + H+ [cytosol] + phosphate [cytosol]
   Genes: 469595.3.peg.1569 and 469595.3.peg.1570 and 469595.3.peg.1572

75. Ethanol Reversible Transport (ETOHt)
   ethanol [extracellular space] <-> ethanol [cytosol]

76. Fucose 1-phosphate transport via phosphate antiport (F1PPt)
   L-Fucose 1-phosphate [extracellular space] + 2 phosphate [cytosol] <-> L-Fucose 1-phosphate [cytosol] + 2 phosphate [extracellular space]
   Genes: 469595.3.peg.3897

77. iron (II) transport via ABC system (FE2abc)
   ATP [cytosol] + Fe2+ [extracellular space] + H2O [cytosol] -> ADP [cytosol] + Fe2+ [cytosol] + H+ [cytosol] + phosphate [cytosol]
   Genes: 469595.3.peg.3635

78. iron (III) transport via ABC system (FE3abc), EC 3.6.3.30
   ATP [cytosol] + Fe3+ [extracellular space] + H2O [cytosol] -> ADP [cytosol] + Fe3+ [cytosol] + H+ [cytosol] + phosphate [cytosol]

79. iron III transport (FE3t4)
   Fe3+ [extracellular space] -> Fe3+ [cytosol]
   Genes: 469595.3.peg.1635 and 469595.3.peg.1636

80. Ferrichrome transport via ABC module (FECRMabc)
   ATP [cytosol] + Ferrichrome [extracellular space] + H2O [cytosol] -> ADP [cytosol] + Ferrichrome [cytosol] + H+ [cytosol] + phosphate [cytosol]
   Genes: 469595.3.peg.3470 and 469595.3.peg.3471 and 469595.3.peg.3472

81. iron (III) dicitrate transport via ABC system (FEDCabc)
   ATP [cytosol] + 2 Citrate [extracellular space] + Fe3+ [extracellular space] + H2O [cytosol] -> ADP [cytosol] + 2 Citrate [cytosol] + Fe3+ [cytosol] + H+ [cytosol] + phosphate [cytosol]
   Genes: 469595.3.peg.1714 and 469595.3.peg.1715 and 469595.3.peg.1716 and 469595.3.peg.1718

82. Citrate transport via succinate antiport (CITt7)
   Citrate [extracellular space] + Succinate [cytosol] <-> Citrate [cytosol] + Succinate [extracellular space]
   Genes: 469595.3.peg.1274 or 469595.3.peg.2866

83. Active Transport (r1088)
   Citrate [extracellular space] + H+ [extracellular space] <-> Citrate [cytosol] + H+ [cytosol]

84. Succintate transport via proton symport (3 H) (SUCCt2_3)
   3 H+ [extracellular space] + Succinate [extracellular space] -> 3 H+ [cytosol] + Succinate [cytosol]
   Genes: 469595.3.peg.3077 and 469595.3.peg.4484

85. succinate transport via proton symport (SUCCt2r)
   H+ [extracellular space] + Succinate [extracellular space] <-> H+ [cytosol] + Succinate [cytosol]

86. formate transport in via proton symport (FORt2r)
   Formate [extracellular space] + H+ [extracellular space] <-> Formate [cytosol] + H+ [cytosol]

87. D-fructose transport via PEP:Pyr PTS (FRUpts)
   D-Fructose [extracellular space] + Phosphoenolpyruvate [cytosol] -> D-Fructose 1-phosphate [cytosol] + pyruvate [cytosol]
   Genes: (469595.3.peg.3865 and 469595.3.peg.3866 and 469595.3.peg.4581 and 469595.3.peg.4582) or (469595.3.peg.3865 and 469595.3.peg.3866 and 469595.3.peg.4581 and 469595.3.peg.608 and 469595.3.peg.610 and 469595.3.peg.806) or (469595.3.peg.3865 and 469595.3.peg.3866 and 469595.3.peg.4582 and 469595.3.peg.806) or (469595.3.peg.4581 and 469595.3.peg.4582 and 469595.3.peg.608 and 469595.3.peg.610) or (469595.3.peg.4581 and 469595.3.peg.4582 and 469595.3.peg.608 and 469595.3.peg.610 and 469595.3.peg.806)

88. fumarate reversible transport via symport (FUMt2r)
   Fumarate [extracellular space] + H+ [extracellular space] <-> Fumarate [cytosol] + H+ [cytosol]
   Genes: 469595.3.peg.1283 or 469595.3.peg.3186

89. Glucose-6-phosphate transport via phosphate antiport (G6Pt6_2)
   D-Glucose 6-phosphate [extracellular space] + 2 phosphate [cytosol] <-> D-Glucose 6-phosphate [cytosol] + 2 phosphate [extracellular space]
   Genes: 469595.3.peg.3897

90. galactarate transport in via proton symport (GALACt)
   D-Galactarate [extracellular space] + H+ [extracellular space] <-> D-Galactarate [cytosol] + H+ [cytosol]
   Genes: 469595.3.peg.2632 or 469595.3.peg.2933

91. D-galactonate transport via proton symport, reversible (GALCTNt2r)
   D-Galactonate [extracellular space] + H+ [extracellular space] <-> D-Galactonate [cytosol] + H+ [cytosol]
   Genes: 469595.3.peg.2463 or 469595.3.peg.3258

92. galacturonate transport in via proton symport (GALURt2r)
   D-Galacturonate [cytosol] + H+ [cytosol] <-> D-Galacturonate [extracellular space] + H+ [extracellular space]
   Genes: 469595.3.peg.2907

93. D-galactose transport via ABC system (GALabc), EC 3.6.3.17
   ATP [cytosol] + D-Galactose [extracellular space] + H2O [cytosol] -> ADP [cytosol] + D-Galactose [cytosol] + H+ [cytosol] + phosphate [cytosol]
   Genes: 469595.3.peg.592 and 469595.3.peg.593 and 469595.3.peg.594

94. D-Galactose Transport via Proton Symport (GALt2_2)
   D-Galactose [extracellular space] + 2 H+ [extracellular space] <-> D-Galactose [cytosol] + 2 H+ [cytosol]
   Genes: 469595.3.peg.2685 or 469595.3.peg.2758 or 469595.3.peg.3902

95. glucosamine transport (proton symport) (GAMt2r)
   D-Glucosamine [extracellular space] + H+ [extracellular space] <-> D-Glucosamine [cytosol] + H+ [cytosol]

96. gamma-butyrobetaine transport (GBBTNt)
   gamma-butyrobetaine [cytosol] -> gamma-butyrobetaine [extracellular space]

97. Glycoaldehydye reversible transport (GCALDt)
   glycolaldehyde [extracellular space] <-> glycolaldehyde [cytosol]

98. D-gluconate transport via proton symport, reversible (GLCNt2r)
   D-gluconate [extracellular space] + H+ [extracellular space] <-> D-gluconate [cytosol] + H+ [cytosol]
   Genes: 469595.3.peg.3641

99. glucarate transport in via proton symport (GLCRt2)
   D-glucarate(2-) [extracellular space] + H+ [extracellular space] <-> D-glucarate(2-) [cytosol] + H+ [cytosol]
   Genes: 469595.3.peg.2632 or 469595.3.peg.2933

100. glucuronate transport in via proton symport (GLCURt2r)
   D-glucuronate [extracellular space] + H+ [extracellular space] <-> D-glucuronate [cytosol] + H+ [cytosol]
   Genes: 469595.3.peg.2907

101. D-glucose transport via ABC system (GLCabc), EC 3.6.3.17
   ATP [cytosol] + D-glucose [extracellular space] + H2O [cytosol] -> ADP [cytosol] + D-glucose [cytosol] + H+ [cytosol] + phosphate [cytosol]

102. D-glucose transport via PEP:Pyr PTS (GLCpts)
   D-glucose [extracellular space] + Phosphoenolpyruvate [cytosol] -> D-Glucose 6-phosphate [cytosol] + pyruvate [cytosol]
   Genes: (469595.3.peg.1706 and 469595.3.peg.4581 and 469595.3.peg.806 and 469595.3.peg.807) or 469595.3.peg.2087 or 469595.3.peg.2621

103. D-glucose transport in via proton symport (GLCt2)
   D-glucose [extracellular space] + H+ [extracellular space] -> D-glucose [cytosol] + H+ [cytosol]
   Genes: 469595.3.peg.3902

104. L-glutamine transport via ABC system (GLNabc), EC 3.6.3.21
   ATP [cytosol] + L-glutamine [extracellular space] + H2O [cytosol] -> ADP [cytosol] + L-glutamine [cytosol] + H+ [cytosol] + phosphate [cytosol]
   Genes: 469595.3.peg.1465

105. L-glutamate transport via ABC system (GLUabc), EC 3.6.3.21
   ATP [cytosol] + L-glutamate(1-) [extracellular space] + H2O [cytosol] -> ADP [cytosol] + L-glutamate(1-) [cytosol] + H+ [cytosol] + phosphate [cytosol]
   Genes: (469595.3.peg.1308 and 469595.3.peg.1309 and 469595.3.peg.1310 and 469595.3.peg.1311) or 469595.3.peg.2002 or (469595.3.peg.2585 and 469595.3.peg.2586) or (469595.3.peg.3068 and 469595.3.peg.3069 and 469595.3.peg.3070)

106. L-glutamate transport via proton symport, reversible (GLUt2r)
   L-glutamate(1-) [extracellular space] + H+ [extracellular space] <-> L-glutamate(1-) [cytosol] + H+ [cytosol]
   Genes: 469595.3.peg.4438

107. Glycyl-L-asparagine transport via ABC system (GLYASNabc)
   ATP [cytosol] + Glycyl-L-asparagine [extracellular space] + H2O [cytosol] -> ADP [cytosol] + Glycyl-L-asparagine [cytosol] + H+ [cytosol] + phosphate [cytosol]
   Genes: 469595.3.peg.1097 or (469595.3.peg.129 and 469595.3.peg.130 and 469595.3.peg.131 and 469595.3.peg.133) or 469595.3.peg.1486 or 469595.3.peg.1600 or 469595.3.peg.2193 or 469595.3.peg.2254 or 469595.3.peg.3763 or 469595.3.peg.627

108. Glycyl-L-aspartate transport via ABC system (GLYASPabc)
   ATP [cytosol] + Glycyl-L-aspartate [extracellular space] + H2O [cytosol] -> ADP [cytosol] + Glycyl-L-aspartate [cytosol] + H+ [cytosol] + phosphate [cytosol]
   Genes: 469595.3.peg.1097 or (469595.3.peg.129 and 469595.3.peg.130 and 469595.3.peg.131 and 469595.3.peg.133) or 469595.3.peg.1486 or 469595.3.peg.1600 or 469595.3.peg.2193 or 469595.3.peg.2254 or 469595.3.peg.3763 or 469595.3.peg.627

109. Glycine betaine transport via ABC system (GLYBabc)
   ATP [cytosol] + glycine betaine [extracellular space] + H2O [cytosol] -> ADP [cytosol] + glycine betaine [cytosol] + H+ [cytosol] + phosphate [cytosol]
   Genes: 469595.3.peg.2515 and 469595.3.peg.2517

110. Glycine betaine transport via proton symport, reversible (GLYBt2r)
   glycine betaine [extracellular space] + H+ [extracellular space] <-> glycine betaine [cytosol] + H+ [cytosol]
   Genes: 469595.3.peg.228

111. sn-Glycerol 3-phosphate transport via ABC system (GLYC3Pabc), EC 3.6.3.20
   ATP [cytosol] + Glycerol 3-phosphate [extracellular space] + H2O [cytosol] -> ADP [cytosol] + Glycerol 3-phosphate [cytosol] + H+ [cytosol] + phosphate [cytosol]
   Genes: 469595.3.peg.3668 and 469595.3.peg.3669 and 469595.3.peg.3670 and 469595.3.peg.3671

112. glycerol-3-phosphate transport in via proton symport (GLYC3Pt)
   Glycerol 3-phosphate [extracellular space] + H+ [extracellular space] <-> Glycerol 3-phosphate [cytosol] + H+ [cytosol]
   Genes: 469595.3.peg.674

113. Gly-Cys ABC transporter (GLYCYSabc)
   ATP [cytosol] + Gly-Cys [extracellular space] + H2O [cytosol] -> ADP [cytosol] + Gly-Cys [cytosol] + H+ [cytosol] + phosphate [cytosol]
   Genes: 469595.3.peg.1097 or (469595.3.peg.129 and 469595.3.peg.130 and 469595.3.peg.131 and 469595.3.peg.133) or 469595.3.peg.1486 or 469595.3.peg.1600 or 469595.3.peg.2193 or 469595.3.peg.2254 or 469595.3.peg.3763 or 469595.3.peg.627

114. Glycerol Transport via Channel (GLYCt)
   Glycerol [cytosol] <-> Glycerol [extracellular space]
   Genes: 469595.3.peg.4560

115. Glycyl-L-glutamine transport via ABC system (GLYGLNabc)
   ATP [cytosol] + Glycyl-L-glutamine [extracellular space] + H2O [cytosol] -> ADP [cytosol] + Glycyl-L-glutamine [cytosol] + H+ [cytosol] + phosphate [cytosol]
   Genes: 469595.3.peg.1097 or (469595.3.peg.129 and 469595.3.peg.130 and 469595.3.peg.131 and 469595.3.peg.133) or 469595.3.peg.1486 or 469595.3.peg.1600 or 469595.3.peg.2193 or 469595.3.peg.2254 or 469595.3.peg.3763 or 469595.3.peg.627

116. Glycyl-L-glutamate transport via ABC system (GLYGLUabc)
   ATP [cytosol] + Glycyl-L-glutamate [extracellular space] + H2O [cytosol] -> ADP [cytosol] + Glycyl-L-glutamate [cytosol] + H+ [cytosol] + phosphate [cytosol]
   Genes: 469595.3.peg.1097 or (469595.3.peg.129 and 469595.3.peg.130 and 469595.3.peg.131 and 469595.3.peg.133) or 469595.3.peg.1486 or 469595.3.peg.1600 or 469595.3.peg.2193 or 469595.3.peg.2254 or 469595.3.peg.3763 or 469595.3.peg.627

117. Transport of Glycylleucine by the Apical Pept1 Amino Acid Transporters (GLYLEUPEPT1tc)
   Glycylleucine [extracellular space] + H+ [extracellular space] -> Glycylleucine [cytosol] + H+ [cytosol]
   Genes: 469595.3.peg.1097 or (469595.3.peg.129 and 469595.3.peg.130 and 469595.3.peg.131 and 469595.3.peg.133) or 469595.3.peg.1486 or 469595.3.peg.1600 or 469595.3.peg.2193 or 469595.3.peg.2254 or 469595.3.peg.3763 or 469595.3.peg.627